A KEGG organism pathway
Organism: Castor canadensis (American beaver) (Eukaryotes > Animals > Mammals > Rodents) (part 1 of 2)
Projected from a reference pathway through KEGG orthologs, so not all of it need apply to this organism.

Reaction sequence 1:
1) Acetyl-[acyl-carrier protein] + Malonyl-[acyl-carrier protein] => Acetoacetyl-[acp]. Acetyl-[acyl-carrier protein] + Malonyl-[acyl-carrier protein] <=> Acetoacetyl-[acp] + CO2 + Acyl-carrier protein (R04355, EC 2.3.1.179, 2.3.1.85). Catalysed by fatty acid synthase, animal type: Fasn (109702407); 3-oxoacyl-[acyl-carrier-protein] synthase II: Oxsm (109696874).
2) Acetoacetyl-[acp] => (3R)-3-Hydroxybutanoyl-[acyl-carrier protein]. (3R)-3-Hydroxybutanoyl-[acyl-carrier protein] + NADP+ <=> Acetoacetyl-[acp] + NADPH + H+ (R04533, EC 2.3.1.85, 1.1.1.-). Catalysed by fatty acid synthase, animal type: Fasn; carbonyl reductase 4 / 3-oxoacyl-[acyl-carrier protein] reductase beta subunit: Cbr4 (109681810).
3) (3R)-3-Hydroxybutanoyl-[acyl-carrier protein] => But-2-enoyl-[acyl-carrier protein]. (3R)-3-Hydroxybutanoyl-[acyl-carrier protein] <=> But-2-enoyl-[acyl-carrier protein] + H2O (R04428, EC 2.3.1.85). Catalysed by fatty acid synthase, animal type: Fasn.
4) But-2-enoyl-[acyl-carrier protein] => Butyryl-[acp]. Butyryl-[acp] + NADP+ <=> But-2-enoyl-[acyl-carrier protein] + NADPH + H+ (R04430, EC 2.3.1.85, 1.3.1.-). Catalysed by fatty acid synthase, animal type: Fasn; mitochondrial enoyl-[acyl-carrier protein] reductase / trans-2-enoyl-CoA reductase: Mecr (109682919).
5) Butyryl-[acp] + Malonyl-[acyl-carrier protein] => 3-Oxohexanoyl-[acp]. Butyryl-[acp] + Malonyl-[acyl-carrier protein] <=> 3-Oxohexanoyl-[acp] + CO2 + Acyl-carrier protein (R04952, EC 2.3.1.179, 2.3.1.85). Catalysed by fatty acid synthase, animal type: Fasn; 3-oxoacyl-[acyl-carrier-protein] synthase II: Oxsm.
6) 3-Oxohexanoyl-[acp] => (3R)-3-Hydroxyhexanoyl-[acyl-carrier protein]. (3R)-3-Hydroxyhexanoyl-[acyl-carrier protein] + NADP+ <=> 3-Oxohexanoyl-[acp] + NADPH + H+ (R04953, EC 2.3.1.85, 1.1.1.-). Catalysed by fatty acid synthase, animal type: Fasn; carbonyl reductase 4 / 3-oxoacyl-[acyl-carrier protein] reductase beta subunit: Cbr4.
7) (3R)-3-Hydroxyhexanoyl-[acyl-carrier protein] => trans-Hex-2-enoyl-[acp]. (3R)-3-Hydroxyhexanoyl-[acyl-carrier protein] <=> trans-Hex-2-enoyl-[acp] + H2O (R04954, EC 2.3.1.85). Catalysed by fatty acid synthase, animal type: Fasn.
8) trans-Hex-2-enoyl-[acp] => Hexanoyl-[acp]. Hexanoyl-[acp] + NADP+ <=> trans-Hex-2-enoyl-[acp] + NADPH + H+ (R04956, EC 2.3.1.85, 1.3.1.-). Catalysed by fatty acid synthase, animal type: Fasn; mitochondrial enoyl-[acyl-carrier protein] reductase / trans-2-enoyl-CoA reductase: Mecr.
9) Hexanoyl-[acp] + Malonyl-[acyl-carrier protein] => 3-Oxooctanoyl-[acp]. Hexanoyl-[acp] + Malonyl-[acyl-carrier protein] <=> 3-Oxooctanoyl-[acp] + CO2 + Acyl-carrier protein (R04957, EC 2.3.1.179, 2.3.1.85). Catalysed by fatty acid synthase, animal type: Fasn; 3-oxoacyl-[acyl-carrier-protein] synthase II: Oxsm.
10) 3-Oxooctanoyl-[acp] => (3R)-3-Hydroxyoctanoyl-[acyl-carrier protein]. (3R)-3-Hydroxyoctanoyl-[acyl-carrier protein] + NADP+ <=> 3-Oxooctanoyl-[acp] + NADPH + H+ (R04536, EC 2.3.1.85, 1.1.1.-). Catalysed by fatty acid synthase, animal type: Fasn; carbonyl reductase 4 / 3-oxoacyl-[acyl-carrier protein] reductase beta subunit: Cbr4.
11) (3R)-3-Hydroxyoctanoyl-[acyl-carrier protein] => trans-Oct-2-enoyl-[acp]. (3R)-3-Hydroxyoctanoyl-[acyl-carrier protein] <=> trans-Oct-2-enoyl-[acp] + H2O (R04537, EC 2.3.1.85). Catalysed by fatty acid synthase, animal type: Fasn.
12) trans-Oct-2-enoyl-[acp] => Octanoyl-[acp]. Octanoyl-[acp] + NADP+ <=> trans-Oct-2-enoyl-[acp] + NADPH + H+ (R04959, EC 2.3.1.85, 1.3.1.-). Catalysed by fatty acid synthase, animal type: Fasn; mitochondrial enoyl-[acyl-carrier protein] reductase / trans-2-enoyl-CoA reductase: Mecr.
13) Octanoyl-[acp] + Malonyl-[acyl-carrier protein] => 3-Oxodecanoyl-[acp]. Octanoyl-[acp] + Malonyl-[acyl-carrier protein] <=> 3-Oxodecanoyl-[acp] + CO2 + Acyl-carrier protein (R04960, EC 2.3.1.179, 2.3.1.85). Catalysed by fatty acid synthase, animal type: Fasn; 3-oxoacyl-[acyl-carrier-protein] synthase II: Oxsm.
14) 3-Oxodecanoyl-[acp] => (3R)-3-Hydroxydecanoyl-[acyl-carrier protein]. (3R)-3-Hydroxydecanoyl-[acyl-carrier protein] + NADP+ <=> 3-Oxodecanoyl-[acp] + NADPH (R04534, EC 2.3.1.85, 1.1.1.-). Catalysed by fatty acid synthase, animal type: Fasn; carbonyl reductase 4 / 3-oxoacyl-[acyl-carrier protein] reductase beta subunit: Cbr4.
15) (3R)-3-Hydroxydecanoyl-[acyl-carrier protein] => trans-Dec-2-enoyl-[acp]. (3R)-3-Hydroxydecanoyl-[acyl-carrier protein] <=> trans-Dec-2-enoyl-[acp] + H2O (R04535, EC 2.3.1.85). Catalysed by fatty acid synthase, animal type: Fasn.
16) trans-Dec-2-enoyl-[acp] => Decanoyl-[acp]. Decanoyl-[acp] + NADP+ <=> trans-Dec-2-enoyl-[acp] + NADPH + H+ (R04962, EC 2.3.1.85, 1.3.1.-). Catalysed by fatty acid synthase, animal type: Fasn; mitochondrial enoyl-[acyl-carrier protein] reductase / trans-2-enoyl-CoA reductase: Mecr.
17) Decanoyl-[acp] + Malonyl-[acyl-carrier protein] => 3-Oxododecanoyl-[acp]. Decanoyl-[acp] + Malonyl-[acyl-carrier protein] <=> 3-Oxododecanoyl-[acp] + CO2 + Acyl-carrier protein (R04963, EC 2.3.1.179, 2.3.1.85). Catalysed by fatty acid synthase, animal type: Fasn; 3-oxoacyl-[acyl-carrier-protein] synthase II: Oxsm.
18) 3-Oxododecanoyl-[acp] => (3R)-3-Hydroxydodecanoyl-[acyl-carrier protein]. (3R)-3-Hydroxydodecanoyl-[acyl-carrier protein] + NADP+ <=> 3-Oxododecanoyl-[acp] + NADPH + H+ (R04964, EC 2.3.1.85, 1.1.1.-). Catalysed by fatty acid synthase, animal type: Fasn; carbonyl reductase 4 / 3-oxoacyl-[acyl-carrier protein] reductase beta subunit: Cbr4.
19) (3R)-3-Hydroxydodecanoyl-[acyl-carrier protein] => trans-Dodec-2-enoyl-[acp]. (3R)-3-Hydroxydodecanoyl-[acyl-carrier protein] <=> trans-Dodec-2-enoyl-[acp] + H2O (R04965, EC 2.3.1.85). Catalysed by fatty acid synthase, animal type: Fasn.
20) trans-Dodec-2-enoyl-[acp] => Dodecanoyl-[acyl-carrier protein]. Dodecanoyl-[acyl-carrier protein] + NADP+ <=> trans-Dodec-2-enoyl-[acp] + NADPH + H+ (R04725, EC 2.3.1.85, 1.3.1.-). Catalysed by fatty acid synthase, animal type: Fasn; mitochondrial enoyl-[acyl-carrier protein] reductase / trans-2-enoyl-CoA reductase: Mecr.
21) Dodecanoyl-[acyl-carrier protein] + Malonyl-[acyl-carrier protein] => 3-Oxotetradecanoyl-[acp]. Dodecanoyl-[acyl-carrier protein] + Malonyl-[acyl-carrier protein] <=> 3-Oxotetradecanoyl-[acp] + CO2 + Acyl-carrier protein (R04726, EC 2.3.1.179, 2.3.1.85). Catalysed by fatty acid synthase, animal type: Fasn; 3-oxoacyl-[acyl-carrier-protein] synthase II: Oxsm.
22) 3-Oxotetradecanoyl-[acp] => (3R)-3-Hydroxytetradecanoyl-[acyl-carrier protein]. (3R)-3-Hydroxytetradecanoyl-[acyl-carrier protein] + NADP+ <=> 3-Oxotetradecanoyl-[acp] + NADPH + H+ (R04566, EC 2.3.1.85, 1.1.1.-). Catalysed by fatty acid synthase, animal type: Fasn; carbonyl reductase 4 / 3-oxoacyl-[acyl-carrier protein] reductase beta subunit: Cbr4.
23) (3R)-3-Hydroxytetradecanoyl-[acyl-carrier protein] => trans-Tetradec-2-enoyl-[acp]. (3R)-3-Hydroxytetradecanoyl-[acyl-carrier protein] <=> trans-Tetradec-2-enoyl-[acp] + H2O (R04568, EC 2.3.1.85). Catalysed by fatty acid synthase, animal type: Fasn.
24) trans-Tetradec-2-enoyl-[acp] => Tetradecanoyl-[acp]. Tetradecanoyl-[acp] + NADP+ <=> trans-Tetradec-2-enoyl-[acp] + NADPH + H+ (R04967, EC 2.3.1.85, 1.3.1.-). Catalysed by fatty acid synthase, animal type: Fasn; mitochondrial enoyl-[acyl-carrier protein] reductase / trans-2-enoyl-CoA reductase: Mecr.
25) Tetradecanoyl-[acp] + Malonyl-[acyl-carrier protein] => 3-Oxohexadecanoyl-[acp]. Tetradecanoyl-[acp] + Malonyl-[acyl-carrier protein] <=> 3-Oxohexadecanoyl-[acp] + CO2 + Acyl-carrier protein (R04968, EC 2.3.1.179, 2.3.1.85). Catalysed by fatty acid synthase, animal type: Fasn; 3-oxoacyl-[acyl-carrier-protein] synthase II: Oxsm.
26) 3-Oxohexadecanoyl-[acp] => (3R)-3-Hydroxypalmitoyl-[acyl-carrier protein]. (3R)-3-Hydroxypalmitoyl-[acyl-carrier protein] + NADP+ <=> 3-Oxohexadecanoyl-[acp] + NADPH + H+ (R04543, EC 2.3.1.85, 1.1.1.-). Catalysed by fatty acid synthase, animal type: Fasn; carbonyl reductase 4 / 3-oxoacyl-[acyl-carrier protein] reductase beta subunit: Cbr4.
27) (3R)-3-Hydroxypalmitoyl-[acyl-carrier protein] => trans-Hexadec-2-enoyl-[acp]. (3R)-3-Hydroxypalmitoyl-[acyl-carrier protein] <=> trans-Hexadec-2-enoyl-[acp] + H2O (R04544, EC 2.3.1.85). Catalysed by fatty acid synthase, animal type: Fasn.
28) trans-Hexadec-2-enoyl-[acp] => Hexadecanoyl-[acp]. Hexadecanoyl-[acp] + NADP+ <=> trans-Hexadec-2-enoyl-[acp] + NADPH + H+ (R04970, EC 2.3.1.85, 1.3.1.-). Catalysed by fatty acid synthase, animal type: Fasn; mitochondrial enoyl-[acyl-carrier protein] reductase / trans-2-enoyl-CoA reductase: Mecr.

Reaction sequence 2:
1) Palmitoyl-CoA => trans-Hexadec-2-enoyl-CoA. Palmitoyl-CoA + FAD <=> trans-Hexadec-2-enoyl-CoA + FADH2 (R01279, EC 1.3.3.6, 1.3.8.7, 1.3.8.8, 1.3.8.9). Catalysed by acyl-CoA oxidase: Acox1 (109683482), Acox3 (109687438); acyl-CoA dehydrogenase: Acadm (109687834); long-chain-acyl-CoA dehydrogenase: Acadl (109691994); very long chain acyl-CoA dehydrogenase: Acadvl (109674520).
2) trans-Hexadec-2-enoyl-CoA <=> (S)-3-Hydroxyhexadecanoyl-CoA. (S)-3-Hydroxyhexadecanoyl-CoA <=> trans-Hexadec-2-enoyl-CoA + H2O (R04738, EC 4.2.1.17). Catalysed by enoyl-CoA hydratase: Echs1 (109698398); enoyl-CoA hydratase / 3-hydroxyacyl-CoA dehydrogenase / 3,2-trans-enoyl-CoA isomerase: 109695163; enoyl-CoA hydratase / long-chain 3-hydroxyacyl-CoA dehydrogenase: Hadha (109685831).
3) (S)-3-Hydroxyhexadecanoyl-CoA <=> 3-Oxopalmitoyl-CoA. (S)-3-Hydroxyhexadecanoyl-CoA + NAD+ <=> 3-Oxopalmitoyl-CoA + NADH + H+ (R04737, EC 1.1.1.211, 1.1.1.35). Catalysed by 3-hydroxyacyl-CoA dehydrogenase: Hadh (109684305); enoyl-CoA hydratase / 3-hydroxyacyl-CoA dehydrogenase / 3,2-trans-enoyl-CoA isomerase: 109695163; enoyl-CoA hydratase / long-chain 3-hydroxyacyl-CoA dehydrogenase: Hadha.
4) 3-Oxopalmitoyl-CoA <=> Tetradecanoyl-CoA + Acetyl-CoA. Tetradecanoyl-CoA + Acetyl-CoA <=> CoA + 3-Oxopalmitoyl-CoA (R03991, EC 2.3.1.16). Catalysed by acetyl-CoA acyltransferase 2: Acaa2 (109698177); acetyl-CoA acyltransferase: Hadhb (109685833); acetyl-CoA acyltransferase 1: Acaa1 (109684530), 109695737.
5) Tetradecanoyl-CoA => trans-Tetradec-2-enoyl-CoA. Tetradecanoyl-CoA + FAD <=> trans-Tetradec-2-enoyl-CoA + FADH2 (R03990, EC 1.3.3.6, 1.3.8.7, 1.3.8.8, 1.3.8.9). Catalysed by acyl-CoA oxidase: Acox1, Acox3; acyl-CoA dehydrogenase: Acadm; long-chain-acyl-CoA dehydrogenase: Acadl; very long chain acyl-CoA dehydrogenase: Acadvl.
6) trans-Tetradec-2-enoyl-CoA <=> (S)-3-Hydroxytetradecanoyl-CoA. (S)-3-Hydroxytetradecanoyl-CoA <=> trans-Tetradec-2-enoyl-CoA + H2O (R04740, EC 4.2.1.17). Catalysed by enoyl-CoA hydratase: Echs1; enoyl-CoA hydratase / 3-hydroxyacyl-CoA dehydrogenase / 3,2-trans-enoyl-CoA isomerase: 109695163; enoyl-CoA hydratase / long-chain 3-hydroxyacyl-CoA dehydrogenase: Hadha.
7) (S)-3-Hydroxytetradecanoyl-CoA <=> 3-Oxotetradecanoyl-CoA. (S)-3-Hydroxytetradecanoyl-CoA + NAD+ <=> 3-Oxotetradecanoyl-CoA + NADH (R04739, EC 1.1.1.211, 1.1.1.35). Catalysed by 3-hydroxyacyl-CoA dehydrogenase: Hadh; enoyl-CoA hydratase / 3-hydroxyacyl-CoA dehydrogenase / 3,2-trans-enoyl-CoA isomerase: 109695163; enoyl-CoA hydratase / long-chain 3-hydroxyacyl-CoA dehydrogenase: Hadha.
8) 3-Oxotetradecanoyl-CoA <=> Lauroyl-CoA + Acetyl-CoA. Lauroyl-CoA + Acetyl-CoA <=> CoA + 3-Oxotetradecanoyl-CoA (R03858, EC 2.3.1.16). Catalysed by acetyl-CoA acyltransferase 2: Acaa2; acetyl-CoA acyltransferase: Hadhb; acetyl-CoA acyltransferase 1: Acaa1, 109695737.
9) Lauroyl-CoA => 2-trans-Dodecenoyl-CoA. Lauroyl-CoA + FAD <=> 2-trans-Dodecenoyl-CoA + FADH2 (R03857, EC 1.3.3.6, 1.3.8.7, 1.3.8.8). Catalysed by acyl-CoA oxidase: Acox1, Acox3; acyl-CoA dehydrogenase: Acadm; long-chain-acyl-CoA dehydrogenase: Acadl.
10) 2-trans-Dodecenoyl-CoA <=> (S)-3-Hydroxydodecanoyl-CoA. (S)-3-Hydroxydodecanoyl-CoA <=> 2-trans-Dodecenoyl-CoA + H2O (R04170, EC 4.2.1.17). Catalysed by enoyl-CoA hydratase: Echs1; enoyl-CoA hydratase / 3-hydroxyacyl-CoA dehydrogenase / 3,2-trans-enoyl-CoA isomerase: 109695163; enoyl-CoA hydratase / long-chain 3-hydroxyacyl-CoA dehydrogenase: Hadha.
11) (S)-3-Hydroxydodecanoyl-CoA <=> 3-Oxododecanoyl-CoA. (S)-3-Hydroxydodecanoyl-CoA + NAD+ <=> 3-Oxododecanoyl-CoA + NADH + H+ (R04741, EC 1.1.1.211, 1.1.1.35). Catalysed by 3-hydroxyacyl-CoA dehydrogenase: Hadh; enoyl-CoA hydratase / 3-hydroxyacyl-CoA dehydrogenase / 3,2-trans-enoyl-CoA isomerase: 109695163; enoyl-CoA hydratase / long-chain 3-hydroxyacyl-CoA dehydrogenase: Hadha.
12) 3-Oxododecanoyl-CoA <=> Decanoyl-CoA + Acetyl-CoA. Decanoyl-CoA + Acetyl-CoA <=> CoA + 3-Oxododecanoyl-CoA (R04742, EC 2.3.1.16). Catalysed by acetyl-CoA acyltransferase 2: Acaa2; acetyl-CoA acyltransferase: Hadhb; acetyl-CoA acyltransferase 1: Acaa1, 109695737.
13) Decanoyl-CoA => trans-Dec-2-enoyl-CoA. Decanoyl-CoA + FAD <=> trans-Dec-2-enoyl-CoA + FADH2 (R04754, EC 1.3.3.6, 1.3.8.7, 1.3.8.8). Catalysed by acyl-CoA oxidase: Acox1, Acox3; acyl-CoA dehydrogenase: Acadm; long-chain-acyl-CoA dehydrogenase: Acadl.
14) trans-Dec-2-enoyl-CoA <=> (S)-Hydroxydecanoyl-CoA. (S)-Hydroxydecanoyl-CoA <=> trans-Dec-2-enoyl-CoA + H2O (R04744, EC 4.2.1.17). Catalysed by enoyl-CoA hydratase: Echs1; enoyl-CoA hydratase / 3-hydroxyacyl-CoA dehydrogenase / 3,2-trans-enoyl-CoA isomerase: 109695163; enoyl-CoA hydratase / long-chain 3-hydroxyacyl-CoA dehydrogenase: Hadha.
15) (S)-Hydroxydecanoyl-CoA <=> 3-Oxodecanoyl-CoA. (S)-Hydroxydecanoyl-CoA + NAD+ <=> 3-Oxodecanoyl-CoA + NADH + H+ (R04743, EC 1.1.1.211, 1.1.1.35). Catalysed by 3-hydroxyacyl-CoA dehydrogenase: Hadh; enoyl-CoA hydratase / 3-hydroxyacyl-CoA dehydrogenase / 3,2-trans-enoyl-CoA isomerase: 109695163; enoyl-CoA hydratase / long-chain 3-hydroxyacyl-CoA dehydrogenase: Hadha.
16) 3-Oxodecanoyl-CoA <=> Octanoyl-CoA + Acetyl-CoA. Octanoyl-CoA + Acetyl-CoA <=> CoA + 3-Oxodecanoyl-CoA (R03778, EC 2.3.1.16). Catalysed by acetyl-CoA acyltransferase 2: Acaa2; acetyl-CoA acyltransferase: Hadhb; acetyl-CoA acyltransferase 1: Acaa1, 109695737.
17) Octanoyl-CoA => trans-Oct-2-enoyl-CoA. Octanoyl-CoA + FAD <=> trans-Oct-2-enoyl-CoA + FADH2 (R03777, EC 1.3.3.6, 1.3.8.7, 1.3.8.8). Catalysed by acyl-CoA oxidase: Acox1, Acox3; acyl-CoA dehydrogenase: Acadm; long-chain-acyl-CoA dehydrogenase: Acadl.
18) trans-Oct-2-enoyl-CoA <=> (S)-3-Hydroxyoctanoyl-CoA. (S)-3-Hydroxyoctanoyl-CoA <=> trans-Oct-2-enoyl-CoA + H2O (R04746, EC 4.2.1.17). Catalysed by enoyl-CoA hydratase: Echs1; enoyl-CoA hydratase / 3-hydroxyacyl-CoA dehydrogenase / 3,2-trans-enoyl-CoA isomerase: 109695163; enoyl-CoA hydratase / long-chain 3-hydroxyacyl-CoA dehydrogenase: Hadha.
19) (S)-3-Hydroxyoctanoyl-CoA <=> 3-Oxooctanoyl-CoA. (S)-3-Hydroxyoctanoyl-CoA + NAD+ <=> 3-Oxooctanoyl-CoA + NADH + H+ (R04745, EC 1.1.1.211, 1.1.1.35). Catalysed by 3-hydroxyacyl-CoA dehydrogenase: Hadh; enoyl-CoA hydratase / 3-hydroxyacyl-CoA dehydrogenase / 3,2-trans-enoyl-CoA isomerase: 109695163; enoyl-CoA hydratase / long-chain 3-hydroxyacyl-CoA dehydrogenase: Hadha.
20) 3-Oxooctanoyl-CoA <=> Hexanoyl-CoA + Acetyl-CoA. Hexanoyl-CoA + Acetyl-CoA <=> CoA + 3-Oxooctanoyl-CoA (R04747, EC 2.3.1.16). Catalysed by acetyl-CoA acyltransferase 2: Acaa2; acetyl-CoA acyltransferase: Hadhb; acetyl-CoA acyltransferase 1: Acaa1, 109695737.
21) Hexanoyl-CoA => trans-Hex-2-enoyl-CoA. Hexanoyl-CoA + FAD <=> trans-Hex-2-enoyl-CoA + FADH2 (R04751, EC 1.3.3.6, 1.3.8.1, 1.3.8.5, 1.3.8.7, 1.3.8.8). Catalysed by acyl-CoA oxidase: Acox1, Acox3; butyryl-CoA dehydrogenase: Acads (109696148); acyl-CoA dehydrogenase: Acadm; long-chain-acyl-CoA dehydrogenase: Acadl; short-chain 2-methylacyl-CoA dehydrogenase: Acadsb (109691642).
22) trans-Hex-2-enoyl-CoA <=> (S)-Hydroxyhexanoyl-CoA. (S)-Hydroxyhexanoyl-CoA <=> trans-Hex-2-enoyl-CoA + H2O (R04749, EC 4.2.1.17). Catalysed by enoyl-CoA hydratase: Echs1; enoyl-CoA hydratase / 3-hydroxyacyl-CoA dehydrogenase / 3,2-trans-enoyl-CoA isomerase: 109695163; enoyl-CoA hydratase / long-chain 3-hydroxyacyl-CoA dehydrogenase: Hadha.
23) (S)-Hydroxyhexanoyl-CoA <=> 3-Oxohexanoyl-CoA. (S)-Hydroxyhexanoyl-CoA + NAD+ <=> 3-Oxohexanoyl-CoA + NADH + H+ (R04748, EC 1.1.1.211, 1.1.1.35). Catalysed by 3-hydroxyacyl-CoA dehydrogenase: Hadh; enoyl-CoA hydratase / 3-hydroxyacyl-CoA dehydrogenase / 3,2-trans-enoyl-CoA isomerase: 109695163; enoyl-CoA hydratase / long-chain 3-hydroxyacyl-CoA dehydrogenase: Hadha.
24) 3-Oxohexanoyl-CoA <=> Butanoyl-CoA + Acetyl-CoA. Acetyl-CoA + Butanoyl-CoA <=> CoA + 3-Oxohexanoyl-CoA (R01177, EC 2.3.1.16, 2.3.1.9). Catalysed by acetyl-CoA C-acetyltransferase: Acat2 (109682995), Acat1 (109691015); acetyl-CoA acyltransferase 2: Acaa2; acetyl-CoA acyltransferase: Hadhb; acetyl-CoA acyltransferase 1: Acaa1, 109695737.
25) Butanoyl-CoA <=> Crotonoyl-CoA. Butanoyl-CoA + FAD <=> FADH2 + Crotonoyl-CoA (R01175, EC 1.3.3.6, 1.3.8.1, 1.3.8.7). Catalysed by acyl-CoA oxidase: Acox1, Acox3; butyryl-CoA dehydrogenase: Acads; acyl-CoA dehydrogenase: Acadm; short-chain 2-methylacyl-CoA dehydrogenase: Acadsb.

This pathway is Fatty acid metabolism - Castor canadensis (American beaver).
KEGG pathway ccan01212
Class: Pathway map
